Folate Metabolism in Phocaeicola coprophilus DSM 18228 = JCM 13818
Subsystem of Bacteroides coprophilus DSM 18228 (cgj-tang/MAMBO_MCMC_run), a genome-scale metabolic model of Phocaeicola coprophilus DSM 18228 = JCM 13818. It holds 17 reactions and 15 genes.
The model file names no subsystems; reactions are grouped by the subsystem or pathway that their identifiers have in BiGG, VMH, KEGG or MetaCyc, so a group may be only a fragment of its pathway.

- 7,8-dihydroneopterin 3'-triphosphate(4-) + 3 H2O => Dihydroneopterin + 2 H+ + 3 phosphate in the cytosol. alkaline phosphatase (Dihydroneopterin) (EC 3.1.3.1), encoded by 0000000.0.peg.2084 or 0000000.0.peg.866.
- Dihydroneopterin => 6-hydroxymethyl dihydropterin + glycolaldehyde in the cytosol. dihydroneopterin aldolase (EC 4.1.2.25), encoded by 547042.5.peg.3264.
- glycolaldehyde + H2O + NAD+ => glycolate + 2 H+ + NADH in the cytosol. Glycolaldehyde dehydrogenase (EC 1.2.1.21), no gene assigned.
- meso-2,6-Diaminoheptanedioate + H2O + NADP+ <=> H+ + L-2-Amino-6-oxopimelate + NADPH + Ammonium in the cytosol. Meso-diaminopimelate D-dehydrogenase (EC 1.4.1.16), encoded by 547042.5.peg.2049.
- 7,8-Dihydrofolate + NADP+ <=> Folate + NADPH in the cytosol. dihydrofolate reductase (EC 1.5.1.3), encoded by 0000000.0.peg.1934 or 0000000.0.peg.3111.
- ATP + 4 L-glutamate(1-) + 5,6,7,8-Tetrahydrofolate => pentaglutamyl folate (THF) + ADP + 3 H2O + H+ + phosphate in the cytosol. folylpolyglutamate synthetase (EC 6.3.2.17), encoded by 547042.5.peg.3048.
- ATP + L-glutamate(1-) + 5,6,7,8-Tetrahydrofolate => ADP + H+ + phosphate + Tetrahydrofolyl-[Glu](2) in the cytosol. TetrahydrofolateL-glutamate gamma-ligase (ADP-forming) (EC 6.3.2.17), encoded by 0000000.0.peg.3048.
- 5-formyltetrahydrofolate(2-) + ATP => ADP + 5,10-Methenyltetrahydrofolate + phosphate in the cytosol. 5-formethyltetrahydrofolate cyclo-ligase (EC 6.3.3.2), encoded by 0000000.0.peg.345.
- H2O + 5,10-Methenyltetrahydrofolate <=> 10-Formyltetrahydrofolate + H+ in the cytosol. methenyltetrahydrofolate cyclohydrolase (EC 3.5.4.9), encoded by 0000000.0.peg.3270 or 0000000.0.peg.543.
- 10-Formyltetrahydrofolate + ATP + 4 L-glutamate(1-) => 10-formyltetrahydrofolate-[Glu](5) + ADP + 3 H2O + H+ + phosphate in the cytosol. folylpolyglutamate synthetase (10fthf) (EC 6.3.2.17), encoded by 0000000.0.peg.3048.
- 5,10-Methylenetetrahydrofolate + NADP+ <=> 5,10-Methenyltetrahydrofolate + NADPH in the cytosol. methylenetetrahydrofolate dehydrogenase (NADP) (EC 1.5.1.5), encoded by 0000000.0.peg.3270.
- ATP + Formate + 5,6,7,8-Tetrahydrofolate => 10-Formyltetrahydrofolate + ADP + phosphate in the cytosol. Formate-tetrahydrofolate ligase (EC 6.3.2.17), encoded by 0000000.0.peg.543.
- Glycine + NAD+ + 5,6,7,8-Tetrahydrofolate => CO2 + 5,10-Methylenetetrahydrofolate + NADH + Ammonium in the cytosol. Glycine Cleavage System (EC 2.1.2.10), no gene assigned.
- 5-Methyltetrahydrofolate + NADP+ <=> 2 H+ + 5,10-Methylenetetrahydrofolate + NADPH in the cytosol. methylenetetrahydrofolate reductase NADPH2 (EC 1.5.1.20), encoded by 0000000.0.peg.2271.
- 5-Methyltetrahydrofolate + NAD+ <=> 2 H+ + 5,10-Methylenetetrahydrofolate + NADH in the cytosol. 5-methyltetrahydrofolate:NAD+ oxidoreductase One carbon pool by folate / Methane metabolism EC:1.5.1.20, encoded by 0000000.0.peg.2271.
- 2-Amino-4-hydroxy-6-hydroxymethyl-7,8-dihydropteridine + ATP => 2-Amino-4-hydroxy-6-hydroxymethyl-7,8-dihydropteridine diphosphate + AMP + H+ in the cytosol. 2-amino-4-hydroxy-6-hydroxymethyldihydropteridine diphosphokinase (EC 2.7.6.3), encoded by 0000000.0.peg.2204 or 0000000.0.peg.288.
- 2-Amino-4-hydroxy-6-hydroxymethyl-7,8-dihydropteridine diphosphate + 4-Aminobenzoate => Dihydropteroate + Diphosphate in the cytosol. dihydropteroate synthase (EC 2.5.1.15), encoded by 0000000.0.peg.265.

Genes: 0000000.0.peg.2084, 0000000.0.peg.866, 547042.5.peg.2049, 0000000.0.peg.1934, 0000000.0.peg.3111, 547042.5.peg.3264, 0000000.0.peg.265, 547042.5.peg.3048, 0000000.0.peg.3048, 0000000.0.peg.345, 0000000.0.peg.543, 0000000.0.peg.2204, 0000000.0.peg.288, 0000000.0.peg.2271, 0000000.0.peg.3270